SRR9274819.asm1 (Gibbons-Lab/2021_microbiome_course_data): Tryptophan metabolism
Organism: an organism or community that the file does not name
3 reactions and 5 genes.
The model file names no subsystems; reactions are grouped by the subsystem or pathway that their identifiers have in BiGG, VMH, KEGG or MetaCyc, so a group may be only a fragment of its pathway.

- H2O + Indole 3 acetaldehyde + NAD+ => 2 H+ + Indole 3 acetate + NADH in the cytosol. Aldehyde dehydrogenase (indole-3-acetaldehyde, NAD) (EC 1.2.1.3), encoded by k141_36_31.
- 2 Oxoadipate + CoA + NAD+ => CO2 + Glutaryl-CoA mitochondria + NADH in the cytosol. ODH2E, no gene assigned.
- 2-Oxoglutarate + L-Tryptophan <=> L-Glutamate + Indolepyruvate in the cytosol. Tryptophan transaminase (EC 2.6.1.27), encoded by k141_20_20 or k141_36_12 or k141_50_16 or k141_63_34.

Genes: k141_36_31, k141_20_20, k141_36_12, k141_50_16, k141_63_34